One subsystem of KBase model GCF_001189295.1, a genome-scale metabolic model of Chondromyces crocatus: 8 reactions and 9 genes.
The model file names no subsystems; reactions are grouped by the subsystem or pathway that their identifiers have in BiGG, VMH, KEGG or MetaCyc, so a group may be only a fragment of its pathway.

reaction | equation | compartment | EC | gene rule | PMID
2-Methyl-3-oxopropanoate:NAD+ oxidoreductase (CoA-propanoylating) | NAD + CoA + 3-Oxo-2-methylpropanoate <=> NADH + CO2 + Propionyl-CoA | cytosol | 1.2.1.27 | CMC5_RS35085 | -
propanoyl-CoA:oxaloacetate C-propanoyltransferase (thioester-hydrolysing, 1-carboxyethyl-forming) | H2O + Oxaloacetate + Propionyl-CoA => CoA + H+ + 2-Methylcitrate | cytosol | 2.3.3.5, 4.1.3.31 | CMC5_RS31745 | -
propanoyl-CoA:formate C-propanoyltransferase | CoA + 2-Oxobutyrate <=> Formate + Propionyl-CoA | cytosol | 2.3.1.-, 2.3.1.54 | CMC5_RS27325 | -
Propanoate:CoA ligase (ADP-forming) | ATP + CoA + Propionate <=> ADP + Phosphate + Propionyl-CoA | cytosol | 6.2.1.13 | CMC5_RS03800 and CMC5_RS04610 and CMC5_RS38470 and CMC5_RS36820 | -
(S)-methylmalonyl-CoA carboxy-lyase (propanoyl-CoA-forming) | H+ + D-methylmalonyl-CoA => CO2 + Propionyl-CoA | cytosol | 4.1.1.41, 4.1.1.94, 7.2.4.3 | CMC5_RS15605 | -
ATP:propanoate adenylyltransferase | PPi + Propionyladenylate => ATP + Propionate | cytosol | 6.2.1.1, 6.2.1.17 | CMC5_RS03800 and CMC5_RS04610 and CMC5_RS38470 and CMC5_RS36820 | -
Propionyladenylate:CoA propionyltransferase | CoA + Propionyladenylate => AMP + H+ + Propionyl-CoA | cytosol | 6.2.1.1, 6.2.1.17 | CMC5_RS03800 and CMC5_RS04610 and CMC5_RS38470 and CMC5_RS36820 | -
(2S,3R)-3-Hydroxybutane-1,2,3-tricarboxylate hydro-lyase | Methylisocitrate <=> H2O + cis-2-Methylaconitate | cytosol | 4.2.1.99 | CMC5_RS33260 | -

Genes: CMC5_RS35085, CMC5_RS31745, CMC5_RS15605, CMC5_RS27325, CMC5_RS03800, CMC5_RS04610, CMC5_RS38470, CMC5_RS36820, CMC5_RS33260

Subsystem: Propanoate metabolism